Valine, leucine and isoleucine biosynthesis - Prosthecochloris sp. SCSIO W1103
KEGG pathway proi00290
Organism: Prosthecochloris sp. SCSIO W1103 (Prokaryotes > Bacteria > Chlorobiota > Prosthecochloris)
The steps and any description are KEGG's general ones. This genome's genes are matched to them by orthology.
Only part of this genome's gene assignments is listed here.
Class: Metabolism > Amino acid metabolism

Valine/isoleucine biosynthesis, pyruvate => valine / 2-oxobutanoate => isoleucine (module M00019, complete in this genome):
1) Pyruvate => (S)-2-Acetolactate. (S)-2-Acetolactate + CO2 <=> 2 Pyruvate (R00226, EC 2.2.1.6). Catalysed by acetolactate synthase I/II/III large subunit: OO005_02975, ilvB (OO005_03930); acetolactate synthase I/III small subunit: ilvN (OO005_03925).
2) (S)-2-Acetolactate <=> 3-Hydroxy-3-methyl-2-oxobutanoic acid (R05071, EC 1.1.1.86). Catalysed by ketol-acid reductoisomerase: ilvC (OO005_03920).
3) 3-Hydroxy-3-methyl-2-oxobutanoic acid <=> (R)-2,3-Dihydroxy-3-methylbutanoate. (R)-2,3-Dihydroxy-3-methylbutanoate + NADP+ <=> 3-Hydroxy-3-methyl-2-oxobutanoic acid + NADPH + H+ (R04440, EC 1.1.1.86). Catalysed by ketol-acid reductoisomerase: ilvC.
* Alternative to steps 2-3: (S)-2-Acetolactate => (R)-2,3-Dihydroxy-3-methylbutanoate. (R)-2,3-Dihydroxy-3-methylbutanoate + NADP+ <=> (S)-2-Acetolactate + NADPH + H+ (R04439, EC 1.1.1.86). Catalysed by ketol-acid reductoisomerase: ilvC.
4) (R)-2,3-Dihydroxy-3-methylbutanoate => 3-Methyl-2-oxobutanoic acid. (R)-2,3-Dihydroxy-3-methylbutanoate <=> 3-Methyl-2-oxobutanoic acid + H2O (R04441, EC 4.2.1.9). Catalysed by dihydroxy-acid dehydratase: ilvD (OO005_03935).
5) 3-Methyl-2-oxobutanoic acid => L-Valine. L-Valine + 2-Oxoglutarate <=> 3-Methyl-2-oxobutanoic acid + L-Glutamate (R01214, EC 2.6.1.42). Catalysed by branched-chain amino acid aminotransferase: OO005_09825.
6) New starting compound: 2-Oxobutanoate => (S)-2-Aceto-2-hydroxybutanoate. Pyruvate + 2-Oxobutanoate <=> (S)-2-Aceto-2-hydroxybutanoate + CO2 (R08648, EC 2.2.1.6). Catalysed by acetolactate synthase I/II/III large subunit: OO005_02975, ilvB; acetolactate synthase I/III small subunit: ilvN.
7) (S)-2-Aceto-2-hydroxybutanoate <=> (R)-3-Hydroxy-3-methyl-2-oxopentanoate (R05069, EC 1.1.1.86). Catalysed by ketol-acid reductoisomerase: ilvC.
8) (R)-3-Hydroxy-3-methyl-2-oxopentanoate <=> (R)-2,3-Dihydroxy-3-methylpentanoate. (R)-2,3-Dihydroxy-3-methylpentanoate + NADP+ <=> (R)-3-Hydroxy-3-methyl-2-oxopentanoate + NADPH + H+ (R05068, EC 1.1.1.86). Catalysed by ketol-acid reductoisomerase: ilvC.
9) (R)-2,3-Dihydroxy-3-methylpentanoate => (S)-3-Methyl-2-oxopentanoic acid. (R)-2,3-Dihydroxy-3-methylpentanoate <=> (S)-3-Methyl-2-oxopentanoic acid + H2O (R05070, EC 4.2.1.9). Catalysed by dihydroxy-acid dehydratase: ilvD.
10) (S)-3-Methyl-2-oxopentanoic acid => L-Isoleucine. L-Isoleucine + 2-Oxoglutarate <=> (S)-3-Methyl-2-oxopentanoic acid + L-Glutamate (R02199, EC 2.6.1.42). Catalysed by branched-chain amino acid aminotransferase: OO005_09825.

Leucine biosynthesis, 2-oxoisovalerate => 2-oxoisocaproate (module M00432, complete in this genome):
1) 3-Methyl-2-oxobutanoic acid + Acetyl-CoA => alpha-Isopropylmalate. alpha-Isopropylmalate + CoA <=> Acetyl-CoA + 3-Methyl-2-oxobutanoic acid + H2O (R01213, EC 2.3.3.13). Catalysed by 2-isopropylmalate synthase: leuA (OO005_00900), cimA (OO005_03895), OO005_03910.
2) alpha-Isopropylmalate <=> (2R,3S)-3-Isopropylmalate. Reaction R03968 then R04001.
3) (2R,3S)-3-Isopropylmalate => 4-Methyl-2-oxopentanoate. (2R,3S)-3-Isopropylmalate + NAD+ <=> (2S)-2-Isopropyl-3-oxosuccinate + NADH + H+ (R04426, EC 1.1.1.85). Catalysed by 3-isopropylmalate dehydrogenase: leuB (OO005_03915). Then: 4-Methyl-2-oxopentanoate + CO2 <=> (2S)-2-Isopropyl-3-oxosuccinate (R01652). Non-enzymatic.

Further reactions:
* D-erythro-3-Methylmalate => 2-Oxobutanoate. 2-Oxobutanoate + CO2 + NADH + H+ <=> D-erythro-3-Methylmalate + NAD+ (R00994, EC 1.1.1.85). Catalysed by 3-isopropylmalate dehydrogenase: leuB.
* L-Leucine <=> 4-Methyl-2-oxopentanoate. L-Leucine + 2-Oxoglutarate <=> 4-Methyl-2-oxopentanoate + L-Glutamate (R01090, EC 2.6.1.42). Catalysed by branched-chain amino acid aminotransferase: OO005_09825.

Modules complete in this genome:
* Valine/isoleucine biosynthesis, pyruvate => valine / 2-oxobutanoate => isoleucine (M00019)
* Leucine biosynthesis, 2-oxoisovalerate => 2-oxoisocaproate (M00432)
